# Cardiolipin Biosynthesis CL(16:0/18:1(9Z)/16:1(9Z)/16:1(9Z)) (SMP0092682, PW093703)

Organism: Rattus norvegicus
Category: Metabolite Pathway / Metabolic

## Summary
Cardiolipin (CL) is an important component of the inner mitochondrial membrane where it constitutes about 20% of the total lipid composition. It is essential for the optimal function of numerous enzymes that are involved in mitochondrial energy metabolism (Wikipedia). Cardiolipin biosynthesis occurs mainly in the mitochondria, but there also exists an alternative synthesis route for CDP-diacylglycerol that takes place in the endoplasmic reticulum. This second route may supplement this pathway. All membrane-localized enzymes are coloured dark green in the image. First, dihydroxyacetone phosphate (or glycerone phosphate) from glycolysis is used by the cytosolic enzyme glycerol-3-phosphate dehydrogenase [NAD(+)] to synthesize sn-glycerol 3-phosphate. Second, the mitochondrial outer membrane enzyme glycerol-3-phosphate acyltransferase esterifies an acyl-group to the sn-1 position of sn-glycerol 3-phosphate to form 1-acyl-sn-glycerol 3-phosphate (lysophosphatidic acid or LPA). Third, the enzyme 1-acyl-sn-glycerol-3-phosphate acyltransferase converts LPA into phosphatidic acid (PA or 1,2-diacyl-sn-glycerol 3-phosphate) by esterifying an acyl-group to the sn-2 position of the glycerol backbone. PA is then transferred to the inner mitochondrial membrane to continue cardiolipin synthesis. Fourth, magnesium-dependent phosphatidate cytidylyltransferase catalyzes the conversion of PA into CDP-diacylglycerol. Fifth, CDP-diacylglycerol--glycerol-3-phosphate 3-phosphatidyltransferase synthesizes phosphatidylglycerophosphate (PGP). Sixth, phosphatidylglycerophosphatase and protein-tyrosine phosphatase dephosphorylates PGP to form phosphatidylglycerol (PG). Last, cardiolipin synthase catalyzes the synthesis of cardiolipin by transferring a phosphatidyl group from a second CDP-diacylglycerol to PG. It requires a divalent metal cation cofactor.

## Proteins
Phosphatidate cytidylyltransferase (Cds2, G3V8W2); Phosphatidylglycerophosphatase and protein-tyrosine phosphatase 1 (Ptpmt1, G3V7B6); CDP-diacylglycerol--glycerol-3-phosphate 3-phosphatidyltransferase (Pgs1, D4A5W8); Cardiolipin synthase (CMP-forming) (Crls1, Q5U2V5); Glycerol-3-phosphate dehydrogenase [NAD(+)] (Gpd1l, D3ZAP9); Glycerol-3-phosphate acyltransferase 2, mitochondrial (Gpat2, D3ZI76); 1-acylglycerol-3-phosphate O-acyltransferase 1

## Metabolites
CDP-DG(16:0/18:1(9Z)); CDP-DG(16:1(9Z)/16:1(9Z)); CL(16:0/18:1(9Z)/16:1(9Z)/16:1(9Z)); Coenzyme A; Cytidine monophosphate; Cytidine triphosphate; Dihydroxyacetone phosphate; Glycerol 3-phosphate; Hydrogen Ion; LPA(16:0/0:0); NAD; NADH; Oleoyl-CoA; PA(16:0/18:1(9Z)); PG(16:0/18:1(9Z)); PGP(16:0/18:1(9Z)); Palmityl-CoA; Phosphate; Pyrophosphate; Water

## Steps
1. NADH + Dihydroxyacetone phosphate + Hydrogen Ion => NAD + Glycerol 3-phosphate; enzyme: Glycerol-3-phosphate dehydrogenase [NAD(+)], cytoplasmic (Gpd1l)
2. Palmityl-CoA + Glycerol 3-phosphate => Coenzyme A + LPA(16:0/0:0); enzyme: Glycerol-3-phosphate acyltransferase 2, mitochondrial (Gpat2)
3. Oleoyl-CoA + LPA(16:0/0:0) => Coenzyme A + PA(16:0/18:1(9Z)); enzyme: 1-acylglycerol-3-phosphate O-acyltransferase 1
4. Transport: PA(16:0/18:1(9Z)) [Mitochondrial Outer Membrane] => PA(16:0/18:1(9Z)) [Mitochondrial Inner Membrane]
5. PA(16:0/18:1(9Z)) + Cytidine triphosphate => CDP-DG(16:0/18:1(9Z)) + Pyrophosphate; enzyme: Phosphatidate cytidylyltransferase (Cds2); EC 2.7.7.41
6. CDP-DG(16:0/18:1(9Z)) + Glycerol 3-phosphate => Cytidine monophosphate + PGP(16:0/18:1(9Z)); enzyme: CDP-diacylglycerol--glycerol-3-phosphate 3-phosphatidyltransferase (Pgs1); EC 2.7.8.5
7. Water + PGP(16:0/18:1(9Z)) => PG(16:0/18:1(9Z)) + Phosphate; enzyme: Phosphatidylglycerophosphatase and protein-tyrosine phosphatase 1 (Ptpmt1)
8. PG(16:0/18:1(9Z)) + CDP-DG(16:1(9Z)/16:1(9Z)) => Cytidine monophosphate + CL(16:0/18:1(9Z)/16:1(9Z)/16:1(9Z)); enzyme: Cardiolipin synthase (CMP-forming) (Crls1)

## Linked pathways
Glycolysis via Dihydroxyacetone phosphate

## References
PMID 15057822, PMID 22673903, PMID 15489334, PMID 15632090